Lysine degradation in Catenibacterium mitsuokai DSM 15897
Subsystem of . (ModelSEED/MicrobiomeNotebooks), a genome-scale metabolic model of Catenibacterium mitsuokai DSM 15897. It holds 3 reactions and 1 gene.
The model file names no subsystems; reactions are grouped by the subsystem or pathway that their identifiers have in BiGG, VMH, KEGG or MetaCyc, so a group may be only a fragment of its pathway.

reaction | equation | compartment | EC | gene rule | PMID
rxn01662_c0: N6-(L-1,3-Dicarboxypropyl)-L-lysine:NAD+ oxidoreductase | H2O + NAD + Saccharopine <=> NADH + L-Glutamate + H+ + 2-Aminoadipate 6-semialdehyde | cytosol | 1.5.1.9 | AMPCAI_03475 | -
rxn02226_c0: L-2-Aminoadipate-6-semialdehyde:NAD+ 6-oxidoreductase | H2O + NAD + 2-Aminoadipate 6-semialdehyde => NADH + 2 H+ + L-2-Aminoadipate | cytosol | 1.2.1.31 | - | -
rxn02916_c0: 6-Amino-2-oxohexanoate cyclation | 2-Oxo-6-aminocaproate => H2O + H+ + delta1-Piperideine-2-carboxylate | cytosol | - | - | -